Pentose and glucuronate interconversions in Bradyrhizobium japonicum
Subsystem of Bradyrhizobium japonicum_GCF_001887695.1 (jmcamza/biotech-strains-gems), a genome-scale metabolic model of Bradyrhizobium japonicum. It holds 3 reactions and 2 genes.
The model file names no subsystems; reactions are grouped by the subsystem or pathway that their identifiers have in BiGG, VMH, KEGG or MetaCyc, so a group may be only a fragment of its pathway.

- H+ [extracellular space] + Ribitol [extracellular space] -> H+ [cytosol] + Ribitol [cytosol]. Ribitol transport in via proton symporter, no gene assigned.
- NAD+ + Ribitol <-> H+ + NADH + D-Ribulose in the cytosol. Ribitol dehydrogenase (EC 1.1.1.56), encoded by WP_071910290.1.
- ATP + D-Ribulose -> ADP + H+ + D-Ribulose 5-phosphate in the cytosol. RBK Dr (EC 2.7.1.16, 2.7.1.47), encoded by WP_071915492.1.